Path2Models BMID000000140862: Chloroalkane and chloroalkene degradation
Organism: Helicobacter pylori (strain B38)
1 reaction and 1 gene.
The model assigns no subsystems; reactions are grouped by the KEGG pathway of their KEGG reaction, so a group may be only a fragment of its pathway. Arrows are two-way because the pipeline did not curate directions.

1. Chloroacetic acid halidohydrolase (MNXR9912_i), EC 3.8.1.10, 3.8.1.2, 3.8.1.3, 3.8.1.9
   H(+) + glycolate + Cl(-) ⇌ chloroacetate + H2O  (intracellular)
   Genes: MetaCyc_GJAG_1166_MONOMER